Pathway: O-Antigen repeat unit biosynthesis - Pseudoalteromonas sp. A25
KEGG pathway psaz00542
Organism: Pseudoalteromonas sp. A25 (Prokaryotes > Bacteria > other Gammaproteobacteria > Pseudoalteromonas)
Genes are placed on KEGG's reference pathway by orthology. The organism may not use every step.
Class: Metabolism > Glycan biosynthesis and metabolism

Genes
  wecA_1 (PA25_03550): undecaprenyl-phosphate alpha-N-acetylglucosaminyl 1-phosphate transferase [K02851; EC 2.7.8.33, 2.7.8.35]
  wecA_2 (PA25_03560): undecaprenyl-phosphate alpha-N-acetylglucosaminyl 1-phosphate transferase [K02851; EC 2.7.8.33, 2.7.8.35]
